Acylglycerides metabolism in Homo sapiens
Subsystem of blankName (saracardoso/Metabolic_Models), a genome-scale metabolic model of Homo sapiens. It holds 21 reactions and 39 genes.

- chylomicron -> chylomicron remnant + 77243 TAG-chylomicron pool in the extracellular. MAR00001 (EC 3.1.1.34, 3.1.1.23), encoded by MGLL or ABHD12 or SDC1 or HSPG2 or ABHD6 or LPL or GPIHBP1. PMID 3942763, 1279089, 5057882, 8728311, 16200213. Closed in the default model.
- H2O + TAG-chylomicron pool -> 1,2-diacylglycerol-chylomicron pool + fatty acid-chylomicron pool in the extracellular. MAR00002 (EC 3.1.1.34), encoded by LPL. Closed in the default model.
- 1,2-diacylglycerol-chylomicron pool + H2O -> 1-acylglycerol-chylomicron pool + fatty acid-chylomicron pool in the extracellular. MAR00003 (EC 3.1.1.3), encoded by PNPLA4 or LIPE or PNPLA3 or LIPG or AADAC or DAGLA or DAGLB or LIPC or CEL or PNLIP or PNPLA2 or LIPF or PNLIPRP1 or PNLIPRP3 or PNLIPRP2. PMID 11040182, 1379598, 11812220, 15224187. Closed in the default model.
- 1-acylglycerol-chylomicron pool + H2O -> glycerol + fatty acid-chylomicron pool in the cytosol. MAR00005 (EC 3.1.1.23), encoded by MGLL or ABHD12 or ABHD6. PMID 2318975, 15272052, 8526865, 889853, 9341166. Closed in the default model.
- FAD + sn-glycerol-3-phosphate -> DHAP + FADH2 in the mitochondria. MAR00449 (EC 1.1.5.3), encoded by GPD2. PMID 7821823, 8687421, 8163052. Closed in the default model.
- 1,2-diacylglycerol-LD-PI pool + H2O -> 1-acylglycerol-LD-PI pool + H+ + fatty acid pool in the cytosol. MAR00668 (EC 3.1.1.3), encoded by PNPLA4 or LIPE or PNPLA3 or LIPG or AADAC or DAGLA or DAGLB or LIPC or CEL or PNLIP or PNPLA2 or LIPF or PNLIPRP1 or PNLIPRP3 or PNLIPRP2. PMID 11812220, 15224187.
- 1-acylglycerol-LD-PI pool + H2O -> glycerol + H+ + fatty acid pool in the cytosol. MAR00683 (EC 3.1.1.23), encoded by MGLL or ABHD12 or ABHD6. PMID 15272052, 8526865, 889853, 9341166.
- 1,2-diacylglycerol-LD-PC pool + H2O -> 1-acylglycerol-LD-PC pool + H+ + fatty acid pool in the cytosol. MAR00669 (EC 3.1.1.3), encoded by PNPLA4 or LIPE or PNPLA3 or LIPG or AADAC or DAGLA or DAGLB or LIPC or CEL or PNLIP or PNPLA2 or LIPF or PNLIPRP1 or PNLIPRP3 or PNLIPRP2. PMID 11812220, 15224187.
- 1-acylglycerol-LD-PC pool + H2O -> glycerol + H+ + fatty acid pool in the cytosol. MAR00680 (EC 3.1.1.23), encoded by MGLL or ABHD12 or ABHD6. PMID 15272052, 8526865, 889853, 9341166. Closed in the default model.
- 1,2-diacylglycerol-LD-PE pool + H2O -> 1-acylglycerol-LD-PE pool + H+ + fatty acid pool in the cytosol. MAR00670 (EC 3.1.1.3), encoded by PNPLA4 or LIPE or PNPLA3 or LIPG or AADAC or DAGLA or DAGLB or LIPC or CEL or PNLIP or PNPLA2 or LIPF or PNLIPRP1 or PNLIPRP3 or PNLIPRP2. PMID 11812220, 15224187.
- 1-acylglycerol-LD-PE pool + H2O -> glycerol + H+ + fatty acid pool in the cytosol. MAR00681 (EC 3.1.1.23), encoded by MGLL or ABHD12 or ABHD6. PMID 15272052, 8526865, 889853, 9341166. Closed in the default model.
- 1,2-diacylglycerol-LD-PS pool + H2O -> 1-acylglycerol-LD-PS pool + H+ + fatty acid pool in the cytosol. MAR00671 (EC 3.1.1.3), encoded by PNPLA4 or LIPE or PNPLA3 or LIPG or AADAC or DAGLA or DAGLB or LIPC or CEL or PNLIP or PNPLA2 or LIPF or PNLIPRP1 or PNLIPRP3 or PNLIPRP2. PMID 11812220, 15224187.
- 1-acylglycerol-LD-PS pool + H2O -> glycerol + H+ + fatty acid pool in the cytosol. MAR00682 (EC 3.1.1.23), encoded by MGLL or ABHD12 or ABHD6. PMID 15272052, 8526865, 889853, 9341166. Closed in the default model.
- 1,2-diacylglycerol-LD-SM pool + H2O -> 1-acylglycerol-LD-SM pool + H+ + fatty acid pool in the cytosol. MAR00672 (EC 3.1.1.3), encoded by PNPLA4 or LIPE or PNPLA3 or LIPG or AADAC or DAGLA or DAGLB or LIPC or CEL or PNLIP or PNPLA2 or LIPF or PNLIPRP1 or PNLIPRP3 or PNLIPRP2. PMID 11812220, 15224187.
- 1-acylglycerol-LD-SM pool + H2O -> glycerol + H+ + fatty acid pool in the cytosol. MAR00684 (EC 3.1.1.23), encoded by MGLL or ABHD12 or ABHD6. PMID 15272052, 8526865, 889853, 9341166. Closed in the default model.
- DHAP + acyl-CoA pool -> acylglycerone-phosphate + CoA in the cytosol. MAR07588 (EC 2.3.1.42), encoded by GNPAT.
- 1,2-diacylglycerol-LD-TAG pool + ATP -> ADP + H+ + phosphatidate-LD-TAG pool in the cytosol. MAR00604 (EC 2.7.1.107), encoded by DGKG or DGKA or DGKD or DGKH or DGKB or DGKQ or DGKZ or DGKE or DGKI or DGKK. Closed in the default model.
- 1,2-diacylglycerol-LD-TAG pool + acyl-CoA pool -> CoA + TAG-LD pool in the cytosol. MAR00605 (EC 2.3.1.20, 2.3.1.22), encoded by DGAT2 or MOGAT3 or MOGAT1 or MOGAT2 or DGAT1. PMID 9789033. Closed in the default model.
- H2O + TAG-LD pool -> 1,2-diacylglycerol-LD-TAG pool + H+ + fatty acid pool in the cytosol. MAR00665 (EC 3.1.1.3), encoded by PNPLA4 or LIPE or PNPLA3 or LIPG or AADAC or DAGLA or DAGLB or LIPC or CEL or PNLIP or PNPLA2 or LIPF or PNLIPRP1 or PNLIPRP3 or PNLIPRP2. PMID 11812220, 15224187. Closed in the default model.
- 1,2-diacylglycerol-LD-TAG pool + H2O -> 1-acylglycerol-LD-TG1 pool + H+ + fatty acid pool in the cytosol. MAR00667 (EC 3.1.1.3), encoded by PNPLA4 or LIPE or PNPLA3 or LIPG or AADAC or DAGLA or DAGLB or LIPC or CEL or PNLIP or PNPLA2 or LIPF or PNLIPRP1 or PNLIPRP3 or PNLIPRP2. PMID 11812220, 15224187.
- 1-acylglycerol-LD-TG1 pool + H2O -> glycerol + H+ + fatty acid pool in the cytosol. MAR00679 (EC 3.1.1.23), encoded by MGLL or ABHD12 or ABHD6. PMID 15272052, 8526865, 889853, 9341166. Closed in the default model.

Genes: MGLL, ABHD12, SDC1, HSPG2, ABHD6, LPL, GPIHBP1, PNPLA4, LIPE, PNPLA3, LIPG, AADAC, DAGLA, DAGLB, LIPC, CEL, PNLIP, PNPLA2, LIPF, PNLIPRP1, PNLIPRP3, PNLIPRP2, GPD2, DGKG, DGKA, DGKD, DGKH, DGKB, DGKQ, DGKZ, DGKE, DGKI, DGKK, DGAT2, MOGAT3, MOGAT1, MOGAT2, DGAT1, GNPAT